Pentose Phosphate Pathway in an organism or community that the file does not name
Subsystem of iEZ481_Glucose-MOPS (JuBiotech/Supplement_to_Heinzel_et_al._MaxEnt_2024), a genome-scale metabolic model of an organism or community that the file does not name. It holds 8 reactions and 8 genes.

reaction | equation | compartment | EC | gene rule | PMID
zwf | g6p + nadp => h + nadph + 6pgl | cytoplasm | - | zwf | -
opcA | h2o + 6pgl => 6pgc | cytoplasm | - | opcA | -
gnd | nadp + 6pgc => h + nadph + co2 + ru5p-D | cytoplasm | - | gnd | -
rpi | ru5p-D <=> r5p | cytoplasm | - | rpi | -
tkt_1 | r5p + xu5p-D => g3p + s7p | cytoplasm | - | tkt_1 | -
tal | g3p + s7p => f6p + e4p | cytoplasm | - | tal | -
tkt_2 | xu5p-D + e4p => f6p + g3p | cytoplasm | - | tkt_2 | -
rpe | ru5p-D <=> xu5p-D | cytoplasm | - | rpe | -

Genes: zwf, opcA, gnd, rpi, rpe, tkt_1, tal, tkt_2